Reactions with no subsystem in an organism or community that the file does not name (part 3 of 4)
Subsystem of PR_SR_Cellulose (itsamit/BovineGut), a genome-scale metabolic model of an organism or community that the file does not name. It holds 676 reactions and 434 genes.

374. Cell wall biosynthesis (rxn10198_c0pr)
   0.0145 tcam + 0.016 glycerol teichoic acid (n=45), linked, unsubstituted + 0.0112 glycerol teichoic acid (n=45), linked, D-ala substituted + 0.00808 glycerol teichoic acid (n=45), linked, glucose substituted + 0.453 Peptidoglycan polymer (n subunits) <-> Cell wall of B. subtilis + 0.48828 Peptidoglycan polymer (n-1 subunits)  (c0pr)

375. Teichoic acid (unsubstituted) export (rxn10194_c0pr), EC 3.6.3.40
   Prenol-45n teichoic acid + Peptidoglycan polymer (n-1 subunits) <-> H+ + Undecaprenylphosphate + glycerol teichoic acid (n=45), linked, unsubstituted  (c0pr)

376. Gram positive cell wall biosynthesis (rxn11923_c0pr)
   0.167 Lipoteichoic acid content + 1.25e-05 tcam + 0.000168 Peptidoglycan polymer (n subunits) + 1.99e-05 glycerol teichoic acid (n=45), linked, unsubstituted + 1.44e-05 glycerol teichoic acid (n=45), linked, D-ala substituted + 1.07e-05 glycerol teichoic acid (n=45), linked, glucose substituted <-> Gram positive cell wall + 0.000213 Peptidoglycan polymer (n-1 subunits)  (c0pr)

377. 13-methyl-tetra-decanoyl-ACP:[acyl-carrier-protein] transferase (rxn05453_c0pr), EC 2.3.1.0
   CoA + 2 H+ + 13-methyl-tetra-decanoyl-ACP <-> fa3coa + ACP  (c0pr)
   Genes: fig|6666666.670881.peg.695

378. 2-methylbutanoyl-CoA:[acyl-carrier-protein] transferase (rxn05358_c0pr), EC 2.3.1.0
   2-Methylbutyryl-CoA + ACP <-> 2-methylbutyryl-ACP + CoA + H+  (c0pr)
   Genes: fig|6666666.670881.peg.695

379. 4-methyl-3-oxo-hexanoyl-ACP:malonyl-[acyl-carrier-protein] C-acyltransferase (decarboxylating) (rxn05359_c0pr), EC 2.3.1.0
   Malonyl-acyl-carrierprotein- + 2-methylbutyryl-ACP -> 4-methyl-3-oxo-hexanoyl-ACP + CO2 + ACP  (c0pr)
   Genes: fig|6666666.670881.peg.2679 and fig|6666666.670881.peg.3071

380. 2-methylpropionyl-CoA:[acyl-carrier-protein] transferase (rxn05408_c0pr), EC 2.3.1.0
   Isobutyryl-CoA + ACP <-> isobutyryl-ACP + CoA + H+  (c0pr)
   Genes: fig|6666666.670881.peg.695

381. 2-methylpropionyl-ACP:malonyl-[acyl-carrier-protein] C-acyltransferase (decarboxylating) (rxn05409_c0pr), EC 2.3.1.0
   Malonyl-acyl-carrierprotein- + isobutyryl-ACP -> 4-methyl-3-oxo-pentanoyl-ACP + CO2 + ACP  (c0pr)
   Genes: fig|6666666.670881.peg.2679 and fig|6666666.670881.peg.3071

382. 14-methyl-hexa-decanoyl-ACP:[acyl-carrier-protein] transferase (rxn05452_c0pr), EC 2.3.1.0
   14-methyl-hexa-decanoyl-ACP + CoA + 2 H+ <-> fa12coa + ACP  (c0pr)
   Genes: fig|6666666.670881.peg.695

383. anteisoheptadecanoyl-glycerol-3-phosphate O-acyltransferase (rxn10206_c0pr), EC 2.3.1.15
   Glycerol-3-phosphate + fa12coa -> 1-anteisoheptadecanoyl-sn-glycerol 3-phosphate + CoA  (c0pr)
   Genes: unknown gene

384. anteisoheptadecanoyl-1-acylglycerol-3-phosphate O-acyltransferase (rxn10215_c0pr), EC 2.3.1.51
   fa12coa + 1-anteisoheptadecanoyl-sn-glycerol 3-phosphate -> CoA + H+ + 1,2-dianteisoheptadecanoyl-sn-glycerol 3-phosphate  (c0pr)
   Genes: unknown gene

385. anteisoheptadecanoyl-phosphatidate cytidylyltransferase (rxn10221_c0pr), EC 2.7.7.41
   1,2-dianteisoheptadecanoyl-sn-glycerol 3-phosphate + CTP <-> PPi + H+ + CDP-1,2-dianteisoheptadecanoylglycerol  (c0pr)
   Genes: fig|6666666.670881.peg.42

386. anteisoheptadecanoyl-CDPdiacylglycerol-serine O-phosphatidyltransferase (rxn10227_c0pr), EC 2.7.8.8
   CDP-1,2-dianteisoheptadecanoylglycerol + L-Serine -> Dianteisoheptadecanoylphosphatidylserine + CMP + 2 H+  (c0pr)
   Genes: fig|6666666.670881.peg.1996

387. anteisoheptadecanoyl-phosphatidylserine decarboxylase (rxn10233_c0pr), EC 4.1.1.65
   2 H+ + Dianteisoheptadecanoylphosphatidylserine <-> Dianteisoheptadecanoylphosphatidylethanolamine + CO2  (c0pr)
   Genes: fig|6666666.670881.peg.1997

388. anteisoheptadecanoyl-CDPdiacylglycerol:sn-glycerol-3-phosphate 3-phosphatidyltransferase (rxn10260_c0pr), EC 2.7.8.5
   Glycerol-3-phosphate + CDP-1,2-dianteisoheptadecanoylglycerol -> Dianteisoheptadecanoylphosphatidylglycerophosphate + CMP  (c0pr)
   Genes: unknown gene

389. anteisoheptadecanoyl-Phosphatidylglycerophosphate phosphohydrolase (rxn10266_c0pr), EC 3.1.3.27
   H2O + Dianteisoheptadecanoylphosphatidylglycerophosphate -> Phosphate + Dianteisoheptadecanoylphosphatidylglycerol + H+  (c0pr)
   Genes: unknown gene

390. anteisoheptadecanoyl-cardiolipin synthase (rxn10338_c0pr)
   2 Dianteisoheptadecanoylphosphatidylglycerol -> Anteisoheptadecanoylcardiolipin (B. subtilis) + Glycerol  (c0pr)
   Genes: unknown gene

391. Glycerophosphodiester phosphodiesterase (Glycerophosphoglycerol) (rxn08669_c0pr), EC 3.1.4.46
   Glycerol + H+ + Glycerol-3-phosphate -> Glycerophosphoglycerol + H2O  (c0pr)
   Genes: unknown gene

392. Lysophospholipase L1 (2-acylglycerophosphoglycerol, n-C18:0) (periplasm) (rxn08815_c0pr), EC 3.1.1.5
   H+ + ocdca + Glycerophosphoglycerol -> H2O + 1-Acyl-sn-glycero-3-phosphoglycerol octadecanoyl  (c0pr)
   Genes: unknown gene

393. Phospholipase A2 (phosphatidylglycerol, n-C18:0) (periplasm) (rxn09163_c0pr), EC 3.1.1.4
   1-Acyl-sn-glycero-3-phosphoglycerol octadecanoyl + ocdca + H+ -> Phosphatidylglycerol dioctadecanoyl + H2O  (c0pr)
   Genes: unknown gene

394. stearoyl-cardiolipin synthase (rxn10336_c0pr)
   2 Phosphatidylglycerol dioctadecanoyl -> Stearoylcardiolipin (B. subtilis) + Glycerol  (c0pr)
   Genes: unknown gene

395. 12-methyl-tetra-decanoyl-ACP:[acyl-carrier-protein] transferase (rxn05451_c0pr), EC 2.3.1.0
   12-methyl-tetra-decanoyl-ACP + CoA + 2 H+ <-> fa4coa + ACP  (c0pr)
   Genes: fig|6666666.670881.peg.695

396. 12-methyl-tridecanoyl-ACP:[acyl-carrier-protein] transferase (rxn05455_c0pr), EC 2.3.1.0
   CoA + 2 H+ + 12-methyl-tridecanoyl-ACP <-> fa1coa + ACP  (c0pr)
   Genes: fig|6666666.670881.peg.695

397. 15-methyl-hexa-decanoyl-ACP:[acyl-carrier-protein] transferase (rxn05454_c0pr), EC 2.3.1.0
   15-methyl-hexa-decanoyl-ACP + CoA + 2 H+ <-> fa11coa + ACP  (c0pr)
   Genes: fig|6666666.670881.peg.695

398. isoheptadecanoyl-glycerol-3-phosphate O-acyltransferase (rxn10205_c0pr), EC 2.3.1.15
   fa11coa + Glycerol-3-phosphate -> 1-isoheptadecanoyl-sn-glycerol 3-phosphate + CoA  (c0pr)
   Genes: unknown gene

399. isoheptadecanoyl-1-acylglycerol-3-phosphate O-acyltransferase (rxn10214_c0pr), EC 2.3.1.51
   1-isoheptadecanoyl-sn-glycerol 3-phosphate + fa11coa -> 1,2-diisoheptadecanoyl-sn-glycerol 3-phosphate + CoA + H+  (c0pr)
   Genes: unknown gene

400. isoheptadecanoyl-phosphatidate cytidylyltransferase (rxn10220_c0pr), EC 2.7.7.41
   1,2-diisoheptadecanoyl-sn-glycerol 3-phosphate + CTP <-> PPi + H+ + CDP-1,2-diisoheptadecanoylglycerol  (c0pr)
   Genes: fig|6666666.670881.peg.42

401. isoheptadecanoyl-CDPdiacylglycerol-serine O-phosphatidyltransferase (rxn10226_c0pr), EC 2.7.8.8
   CDP-1,2-diisoheptadecanoylglycerol + L-Serine -> Diisoheptadecanoylphosphatidylserine + CMP + 2 H+  (c0pr)
   Genes: fig|6666666.670881.peg.1996

402. isoheptadecanoyl-phosphatidylserine decarboxylase (rxn10232_c0pr), EC 4.1.1.65
   2 H+ + Diisoheptadecanoylphosphatidylserine <-> Diisoheptadecanoylphosphatidylethanolamine + CO2  (c0pr)
   Genes: fig|6666666.670881.peg.1997

403. isoheptadecanoyl-CDPdiacylglycerol:sn-glycerol-3-phosphate 3-phosphatidyltransferase (rxn10259_c0pr), EC 2.7.8.5
   CDP-1,2-diisoheptadecanoylglycerol + Glycerol-3-phosphate -> Diisoheptadecanoylphosphatidylglycerophosphate + CMP  (c0pr)
   Genes: unknown gene

404. isoheptadecanoyl-Phosphatidylglycerophosphate phosphohydrolase (rxn10265_c0pr), EC 3.1.3.27
   H2O + Diisoheptadecanoylphosphatidylglycerophosphate -> Diisoheptadecanoylphosphatidylglycerol + Phosphate + H+  (c0pr)
   Genes: unknown gene

405. isoheptadecanoyl-cardiolipin synthase (rxn10337_c0pr)
   2 Diisoheptadecanoylphosphatidylglycerol -> Isoheptadecanoylcardiolipin (B. subtilis) + Glycerol  (c0pr)
   Genes: unknown gene

406. 3-methylbutanoyl-CoA:[acyl-carrier-protein] transferase (rxn05383_c0pr), EC 2.3.1.0
   Isovaleryl-CoA + ACP <-> CoA + H+ + isovaleryl-ACP  (c0pr)
   Genes: fig|6666666.670881.peg.695

407. 3-methylbutanoyl-ACP:malonyl-[acyl-carrier-protein] C-acyltransferase (decarboxylating) (rxn05384_c0pr), EC 2.3.1.0
   isovaleryl-ACP + Malonyl-acyl-carrierprotein- -> 5-methyl-3-oxo-hexanoyl-ACP + CO2 + ACP  (c0pr)
   Genes: fig|6666666.670881.peg.2679 and fig|6666666.670881.peg.3071

408. fatty-acyl-ACP synthase (n-C14:0ACP), mitochondrial (rxn09436_c0pr)
   CO2 + ACP + 2 NADP + Myristoyl-ACP + H2O -> Dodecanoyl-ACP + 2 NADPH + 2 H+ + Malonyl-acyl-carrierprotein-  (c0pr)
   Genes: unknown gene

409. 7-methyl-octanoyl-ACP:malonyl-[acyl-carrier-protein] C-acyltransferase (decarboxylating) (rxn05392_c0pr), EC 2.3.1.0
   Malonyl-acyl-carrierprotein- + 7-methyl-octanoyl-ACP -> 9-methyl-3-oxo-decanoyl-ACP + CO2 + ACP  (c0pr)
   Genes: fig|6666666.670881.peg.3071 and fig|6666666.670881.peg.2679

410. myristate-[acyl-carrier-protein] ligase (rxn08014_c0pr), EC 6.2.1.20
   PPi + AMP + H+ + Myristoyl-ACP <-> ATP + Myristic acid + ACP  (c0pr)

411. 9-methyl-3-oxo-decanoyl-ACP:NADP+ oxidoreductase (rxn05393_c0pr), EC 1.1.1.0
   9-methyl-3-oxo-decanoyl-ACP + NADPH + H+ -> 9-methyl-3-hydroxy-decanoyl-ACP + NADP  (c0pr)
   Genes: unknown gene

412. 9-methyl-3-hydroxy-decanoyl-ACP hydro-lyase (rxn05394_c0pr), EC 4.2.1.0
   9-methyl-3-hydroxy-decanoyl-ACP -> 9-methyl-trans-dec-2-enoyl-ACP + H2O  (c0pr)
   Genes: unknown gene

413. 9-methyl-trans-dec-2-enoyl-ACP:NAD+ oxidoreductase (A-specific) (rxn05441_c0pr), EC 1.3.1.0
   9-methyl-trans-dec-2-enoyl-ACP + NADH + H+ -> NAD + 9-methyl-decanoyl-ACP  (c0pr)
   Genes: unknown gene

414. 9-methyl-decanoyl-ACP:malonyl-[acyl-carrier-protein] C-acyltransferase (decarboxylating) (rxn05396_c0pr), EC 2.3.1.0
   9-methyl-decanoyl-ACP + Malonyl-acyl-carrierprotein- -> 11-methyl-3-oxo-dodecanoyl-ACP + CO2 + ACP  (c0pr)
   Genes: fig|6666666.670881.peg.2679 and fig|6666666.670881.peg.3071

415. 11-methyl-3-oxo-dodecanoyl-ACP:NADP+ oxidoreductase (rxn05397_c0pr), EC 1.1.1.0
   H+ + NADPH + 11-methyl-3-oxo-dodecanoyl-ACP -> 11-methyl-3-hydroxy-dodecanoyl-ACP + NADP  (c0pr)
   Genes: unknown gene

416. 11-methyl-3-hydroxy-dodecanoyl-ACP hydro-lyase (rxn05398_c0pr), EC 4.2.1.0
   11-methyl-3-hydroxy-dodecanoyl-ACP -> H2O + 11-methyl-trans-dodec-2-enoyl-ACP  (c0pr)
   Genes: unknown gene

417. 11-methyl-trans-dodec-2-enoyl-ACP:NAD+ oxidoreductase (A-specific) (rxn05442_c0pr), EC 1.3.1.0
   11-methyl-trans-dodec-2-enoyl-ACP + NADH + H+ -> NAD + 11-methyl-dodecanoyl-ACP  (c0pr)
   Genes: unknown gene

418. 11-methyl-dodecanoyl-ACP:malonyl-[acyl-carrier-protein] C-acyltransferase (decarboxylating) (rxn05400_c0pr), EC 2.3.1.0
   11-methyl-dodecanoyl-ACP + Malonyl-acyl-carrierprotein- -> 13-methyl-3-oxo-tetra-decanoyl-ACP + CO2 + ACP  (c0pr)
   Genes: fig|6666666.670881.peg.3071 and fig|6666666.670881.peg.2679

419. 13-methyl-3-oxo-tetra-decanoyl-ACP:NADP+ oxidoreductase (rxn05401_c0pr), EC 1.1.1.0
   13-methyl-3-oxo-tetra-decanoyl-ACP + NADPH + H+ -> 13-methyl-3-hydroxy-tetra-decanoyl-ACP + NADP  (c0pr)
   Genes: unknown gene

420. 13-methyl-3-hydroxy-tetra-decanoyl-ACP hydro-lyase (rxn05402_c0pr), EC 4.2.1.0
   13-methyl-3-hydroxy-tetra-decanoyl-ACP -> 13-methyl-trans-tetra-dec-2-enoyl-ACP + H2O  (c0pr)
   Genes: unknown gene

421. 13-methyl-trans-tetra-dec-2-enoyl-ACP:NAD+ oxidoreductase (A-specific) (rxn05443_c0pr), EC 1.3.1.0
   13-methyl-trans-tetra-dec-2-enoyl-ACP + NADH + H+ -> 13-methyl-tetra-decanoyl-ACP + NAD  (c0pr)
   Genes: unknown gene

422. 13-methyl-tetra-decanoyl-ACP:malonyl-[acyl-carrier-protein] C-acyltransferase (decarboxylating) (rxn05404_c0pr), EC 2.3.1.0
   13-methyl-tetra-decanoyl-ACP + Malonyl-acyl-carrierprotein- -> 15-methyl-3-oxo-hexa-decanoyl-ACP + CO2 + ACP  (c0pr)
   Genes: fig|6666666.670881.peg.3071 and fig|6666666.670881.peg.2679

423. 15-methyl-3-oxo-hexa-decanoyl-ACP:NADP+ oxidoreductase (rxn05405_c0pr), EC 1.1.1.0
   15-methyl-3-oxo-hexa-decanoyl-ACP + NADPH + H+ -> 15-methyl-3-hydroxy-hexa-decanoyl-ACP + NADP  (c0pr)
   Genes: unknown gene

424. 15-methyl-3-hydroxy-hexa-decanoyl-ACP hydro-lyase (rxn05406_c0pr), EC 4.2.1.0
   15-methyl-3-hydroxy-hexa-decanoyl-ACP -> 15-methyl-trans-hexa-dec-2-enoyl-ACP + H2O  (c0pr)
   Genes: unknown gene

425. 15-methyl-trans-hexa-dec-2-enoyl-ACP:NAD+ oxidoreductase (A-specific) (rxn05444_c0pr), EC 1.3.1.0
   NADH + 15-methyl-trans-hexa-dec-2-enoyl-ACP + H+ -> 15-methyl-hexa-decanoyl-ACP + NAD  (c0pr)
   Genes: unknown gene

426. 6-methyl-octanoyl-ACP:malonyl-[acyl-carrier-protein] C-acyltransferase (decarboxylating) (rxn05367_c0pr), EC 2.3.1.0
   6-methyl-octanoyl-ACP + Malonyl-acyl-carrierprotein- -> 8-methyl-3-oxo-decanoyl-ACP + CO2 + ACP  (c0pr)
   Genes: fig|6666666.670881.peg.3071 and fig|6666666.670881.peg.2679

427. 8-methyl-3-oxo-decanoyl-ACP:NADP+ oxidoreductase (rxn05368_c0pr), EC 1.1.1.0
   8-methyl-3-oxo-decanoyl-ACP + H+ + NADPH -> 8-methyl-3-hydroxy-decanoyl-ACP + NADP  (c0pr)
   Genes: unknown gene

428. 8-methyl-3-hydroxy-decanoyl-ACP hydro-lyase (rxn05369_c0pr), EC 4.2.1.0
   8-methyl-3-hydroxy-decanoyl-ACP -> 8-methyl-trans-dec-2-enoyl-ACP + H2O  (c0pr)
   Genes: unknown gene

429. 8-methyl-trans-dec-2-enoyl-ACP:NAD+ oxidoreductase (A-specific) (rxn05435_c0pr), EC 1.3.1.0
   8-methyl-trans-dec-2-enoyl-ACP + H+ + NADH -> 8-methyl-decanoyl-ACP + NAD  (c0pr)
   Genes: unknown gene

430. 8-methyl-decanoyl-ACP:malonyl-[acyl-carrier-protein] C-acyltransferase (decarboxylating) (rxn05371_c0pr), EC 2.3.1.0
   8-methyl-decanoyl-ACP + Malonyl-acyl-carrierprotein- -> 10-methyl-3-oxo-dodecanoyl-ACP + CO2 + ACP  (c0pr)
   Genes: fig|6666666.670881.peg.2679 and fig|6666666.670881.peg.3071

431. 10-methyl-3-oxo-dodecanoyl-ACP:NADP+ oxidoreductase (rxn05372_c0pr), EC 1.1.1.0
   10-methyl-3-oxo-dodecanoyl-ACP + H+ + NADPH -> 10-methyl-3-hydroxy-dodecanoyl-ACP + NADP  (c0pr)
   Genes: unknown gene

432. 10-methyl-3-hydroxy-dodecanoyl-ACP hydro-lyase (rxn05373_c0pr), EC 4.2.1.0
   10-methyl-3-hydroxy-dodecanoyl-ACP -> H2O + 10-methyl-trans-dodec-2-enoyl-ACP  (c0pr)
   Genes: unknown gene

433. 10-methyl-trans-dodec-2-enoyl-ACP:NAD+ oxidoreductase (A-specific) (rxn05436_c0pr), EC 1.3.1.0
   10-methyl-trans-dodec-2-enoyl-ACP + H+ + NADH -> NAD + 10-methyl-dodecanoyl-ACP  (c0pr)
   Genes: unknown gene

434. 10-methyl-dodecanoyl-ACP:malonyl-[acyl-carrier-protein] C-acyltransferase (decarboxylating) (rxn05375_c0pr), EC 2.3.1.0
   10-methyl-dodecanoyl-ACP + Malonyl-acyl-carrierprotein- -> 12-methyl-3-oxo-tetra-decanoyl-ACP + CO2 + ACP  (c0pr)
   Genes: fig|6666666.670881.peg.2679 and fig|6666666.670881.peg.3071

435. 12-methyl-3-oxo-tetra-decanoyl-ACP:NADP+ oxidoreductase (rxn05376_c0pr), EC 1.1.1.0
   12-methyl-3-oxo-tetra-decanoyl-ACP + H+ + NADPH -> 12-methyl-3-hydroxy-tetra-decanoyl-ACP + NADP  (c0pr)
   Genes: unknown gene

436. 12-methyl-3-hydroxy-tetra-decanoyl-ACP hydro-lyase (rxn05377_c0pr), EC 4.2.1.0
   12-methyl-3-hydroxy-tetra-decanoyl-ACP -> 12-methyl-trans-tetra-dec-2-enoyl-ACP + H2O  (c0pr)
   Genes: unknown gene

437. 12-methyl-trans-tetra-dec-2-enoyl-ACP:NAD+ oxidoreductase (A-specific) (rxn05437_c0pr), EC 1.3.1.0
   12-methyl-trans-tetra-dec-2-enoyl-ACP + NADH + H+ -> NAD + 12-methyl-tetra-decanoyl-ACP  (c0pr)
   Genes: unknown gene

438. 12-methyl-tetra-decanoyl-ACP:malonyl-[acyl-carrier-protein] C-acyltransferase (decarboxylating) (rxn05379_c0pr), EC 2.3.1.0
   Malonyl-acyl-carrierprotein- + 12-methyl-tetra-decanoyl-ACP -> 14-methyl-3-oxo-hexa-decanoyl-ACP + CO2 + ACP  (c0pr)
   Genes: fig|6666666.670881.peg.3071 and fig|6666666.670881.peg.2679

439. 14-methyl-3-oxo-hexa-decanoyl-ACP:NADP+ oxidoreductase (rxn05380_c0pr), EC 1.1.1.0
   H+ + NADPH + 14-methyl-3-oxo-hexa-decanoyl-ACP -> 14-methyl-3-hydroxy-hexa-decanoyl-ACP + NADP  (c0pr)
   Genes: unknown gene

440. 14-methyl-3-hydroxy-hexa-decanoyl-ACP hydro-lyase (rxn05381_c0pr), EC 4.2.1.0
   14-methyl-3-hydroxy-hexa-decanoyl-ACP -> H2O + 14-methyl-trans-hexa-dec-2-enoyl-ACP  (c0pr)
   Genes: unknown gene

441. 14-methyl-trans-hexa-dec-2-enoyl-ACP:NAD+ oxidoreductase (A-specific) (rxn05438_c0pr), EC 1.3.1.0
   14-methyl-trans-hexa-dec-2-enoyl-ACP + H+ + NADH -> NAD + 14-methyl-hexa-decanoyl-ACP  (c0pr)
   Genes: unknown gene

442. 4-methyl-pentanoyl-ACP:malonyl-[acyl-carrier-protein] C-acyltransferase (decarboxylating) (rxn05413_c0pr), EC 2.3.1.0
   4-methyl-pentanoyl-ACP + Malonyl-acyl-carrierprotein- -> 6-methyl-3-oxo-heptanoyl-ACP + CO2 + ACP  (c0pr)
   Genes: fig|6666666.670881.peg.2679 and fig|6666666.670881.peg.3071

443. 6-methyl-heptanoyl-ACP:malonyl-[acyl-carrier-protein] C-acyltransferase (decarboxylating) (rxn05417_c0pr), EC 2.3.1.0
   6-methyl-heptanoyl-ACP + Malonyl-acyl-carrierprotein- -> 8-methyl-3-oxo-nonanoyl-ACP + CO2 + ACP  (c0pr)
   Genes: fig|6666666.670881.peg.2679 and fig|6666666.670881.peg.3071

444. 12-methyl-tridecanoyl-ACP:malonyl-[acyl-carrier-protein] C-acyltransferase (decarboxylating) (rxn05429_c0pr), EC 2.3.1.0
   12-methyl-tridecanoyl-ACP + Malonyl-acyl-carrierprotein- -> 14-methyl-3-oxo-pentadecanoyl-ACP + CO2 + ACP  (c0pr)
   Genes: fig|6666666.670881.peg.2679 and fig|6666666.670881.peg.3071

445. 5-methyl-hexanoyl-ACP:malonyl-[acyl-carrier-protein] C-acyltransferase (decarboxylating) (rxn05388_c0pr), EC 2.3.1.0
   5-methyl-hexanoyl-ACP + Malonyl-acyl-carrierprotein- -> 7-methyl-3-oxo-octanoyl-ACP + CO2 + ACP  (c0pr)
   Genes: fig|6666666.670881.peg.3071 and fig|6666666.670881.peg.2679

446. 7-methyl-3-oxo-octanoyl-ACP:NADP+ oxidoreductase (rxn05389_c0pr), EC 1.1.1.0
   7-methyl-3-oxo-octanoyl-ACP + H+ + NADPH -> NADP + 7-methyl-3-hydroxy-octanoyl-ACP  (c0pr)
   Genes: unknown gene

447. 7-methyl-3-hydroxy-octanoyl-ACP hydro-lyase (rxn05390_c0pr), EC 4.2.1.0
   7-methyl-3-hydroxy-octanoyl-ACP -> 7-methyl-trans-oct-2-enoyl-ACP + H2O  (c0pr)
   Genes: unknown gene

448. 7-methyl-trans-oct-2-enoyl-ACP:NAD+ oxidoreductase (A-specific) (rxn05440_c0pr), EC 1.3.1.0
   7-methyl-trans-oct-2-enoyl-ACP + H+ + NADH -> 7-methyl-octanoyl-ACP + NAD  (c0pr)
   Genes: unknown gene

449. 4-methyl-hexanoyl-ACP:malonyl-[acyl-carrier-protein] C-acyltransferase (decarboxylating) (rxn05363_c0pr), EC 2.3.1.0
   4-methyl-hexanoyl-ACP + Malonyl-acyl-carrierprotein- -> 6-methyl-3-oxo-octanoyl-ACP + CO2 + ACP  (c0pr)
   Genes: fig|6666666.670881.peg.3071 and fig|6666666.670881.peg.2679

450. 6-methyl-3-oxo-octanoyl-ACP:NADP+ oxidoreductase (rxn05364_c0pr), EC 1.1.1.0
   6-methyl-3-oxo-octanoyl-ACP + H+ + NADPH -> NADP + 6-methyl-3-hydroxy-octanoyl-ACP  (c0pr)
   Genes: unknown gene

451. 6-methyl-3-hydroxy-octanoyl-ACP hydro-lyase (rxn05365_c0pr), EC 4.2.1.0
   6-methyl-3-hydroxy-octanoyl-ACP -> 6-methyl-trans-oct-2-enoyl-ACP + H2O  (c0pr)
   Genes: unknown gene

452. 6-methyl-trans-oct-2-enoyl-ACP:NAD+ oxidoreductase (A-specific) (rxn05434_c0pr), EC 1.3.1.0
   NADH + 6-methyl-trans-oct-2-enoyl-ACP + H+ -> NAD + 6-methyl-octanoyl-ACP  (c0pr)
   Genes: unknown gene

453. 3-Oxooctodecanoyl-ACP:malonyl-[acyl-carrier-protein] C-acyltransferase (decarboxylating) (rxn05460_c0pr), EC 2.3.1.0
   hexadecanoyl-acp + Malonyl-acyl-carrierprotein- -> 3-Oxooctodecanoyl-ACP + CO2 + ACP  (c0pr)
   Genes: fig|6666666.670881.peg.3071 and fig|6666666.670881.peg.2679

454. 8-methyl-nonanoyl-ACP:malonyl-[acyl-carrier-protein] C-acyltransferase (decarboxylating) (rxn05421_c0pr), EC 2.3.1.0
   8-methyl-nonanoyl-ACP + Malonyl-acyl-carrierprotein- -> 10-methyl-3-oxo-undecanoyl-ACP + CO2 + ACP  (c0pr)
   Genes: fig|6666666.670881.peg.2679 and fig|6666666.670881.peg.3071

455. 10-methyl-undecanoyl-ACP:malonyl-[acyl-carrier-protein] C-acyltransferase (decarboxylating) (rxn05425_c0pr), EC 2.3.1.0
   10-methyl-undecanoyl-ACP + Malonyl-acyl-carrierprotein- -> 12-methyl-3-oxo-tridecanoyl-ACP + CO2 + ACP  (c0pr)
   Genes: fig|6666666.670881.peg.2679 and fig|6666666.670881.peg.3071

456. 5-methyl-3-oxo-hexanoyl-ACP:NADP+ oxidoreductase (rxn05385_c0pr), EC 1.1.1.0
   H+ + NADPH + 5-methyl-3-oxo-hexanoyl-ACP -> 5-methyl-3-hydroxy-hexanoyl-ACP + NADP  (c0pr)
   Genes: unknown gene

457. 5-methyl-3-hydroxy-hexanoyl-ACP hydro-lyase (rxn05386_c0pr), EC 4.2.1.0
   5-methyl-3-hydroxy-hexanoyl-ACP -> 5-methyl-trans-hex-2-enoyl-ACP + H2O  (c0pr)
   Genes: unknown gene

458. 5-methyl-trans-hex-2-enoyl-ACP:NAD+ oxidoreductase (A-specific) (rxn05439_c0pr), EC 1.3.1.0
   5-methyl-trans-hex-2-enoyl-ACP + NADH + H+ -> NAD + 5-methyl-hexanoyl-ACP  (c0pr)
   Genes: unknown gene

459. 4-methyl-3-oxo-hexanoyl-ACP:NADP+ oxidoreductase (rxn05360_c0pr), EC 1.1.1.0
   NADPH + 4-methyl-3-oxo-hexanoyl-ACP + H+ -> 4-methyl-3-hydroxy-hexanoyl-ACP + NADP  (c0pr)
   Genes: unknown gene

460. 4-methyl-3-hydroxy-hexanoyl-ACP hydro-lyase (rxn05361_c0pr), EC 4.2.1.0
   4-methyl-3-hydroxy-hexanoyl-ACP -> 4-methyl-trans-hex-2-enoyl-ACP + H2O  (c0pr)
   Genes: unknown gene

461. 4-methyl-trans-hex-2-enoyl-ACP:NAD+ oxidoreductase (A-specific) (rxn05433_c0pr), EC 1.3.1.0
   4-methyl-trans-hex-2-enoyl-ACP + NADH + H+ -> NAD + 4-methyl-hexanoyl-ACP  (c0pr)
   Genes: unknown gene

462. isohexadecanoyl-lipoteichoic acid synthesis (n=24), linked, unsubstituted (rxn10297_c0pr), EC 2.7.8.12
   24 CDPglycerol + Diglucosyl-1,2 diisohexadecanoylglycerol <-> Isohexadecanoyllipoteichoic acid (n=24), linked, unsubstituted + 24 CMP + 24 H+  (c0pr)
   Genes: fig|6666666.670881.peg.1861

463. isohexadecanoyl-lipoteichoic acid synthesis (n=24), linked, N-acetylglucosamine substituted (rxn10315_c0pr), EC 2.7.8.-
   24 UDP-N-acetylglucosamine + Isohexadecanoyllipoteichoic acid (n=24), linked, unsubstituted <-> Isohexadecanoyllipoteichoic acid (n=24), linked, N-acetyl-D-glucosamine + 24 UDP  (c0pr)
   Genes: fig|6666666.670881.peg.110

464. DNA replication (rxn13783_c0pr)
   -> DNA replication  (c0pr)
   Genes: fig|6666666.670881.peg.2745 and fig|6666666.670881.peg.2449 and unknown gene and fig|6666666.670881.peg.845 and unknown genes and fig|6666666.670881.peg.918 and fig|6666666.670881.peg.1352 and fig|6666666.670881.peg.554 and unknown gene and fig|6666666.670881.peg.1707 and fig|6666666.670881.peg.1791 and unknown gene and fig|6666666.670881.peg.890 and fig|6666666.670881.peg.874 and fig|6666666.670881.peg.1045 and fig|6666666.670881.peg.2281 and unknown genes and fig|6666666.670881.peg.1998

465. aminopeptidase (rxn12637_c0pr), EC 3.4.13.18
   gly-asp-L + H2O <-> Glycine + L-Aspartate  (c0pr)
   Genes: fig|6666666.670881.peg.772 or fig|6666666.670881.peg.2206

466. Gly-Phe aminopeptidase (rxn12846_c0pr), EC 3.4.11.2
   Gly-Phe + H2O <-> L-Phenylalanine + Glycine  (c0pr)
   Genes: fig|6666666.670881.peg.772 or fig|6666666.670881.peg.2206

467. aminopeptidase (rxn12641_c0pr), EC 3.4.13.18
   L-alanylglycine + H2O <-> L-Alanine + Glycine  (c0pr)
   Genes: fig|6666666.670881.peg.2206 or fig|6666666.670881.peg.772

468. Gly-Try aminopeptidase (rxn12847_c0pr), EC 3.4.11.2
   Gly-Tyr + H2O <-> L-Tyrosine + Glycine  (c0pr)
   Genes: fig|6666666.670881.peg.772 or fig|6666666.670881.peg.2206

469. aminopeptidase (rxn12646_c0pr), EC 3.4.13.18
   Gly-Gln + H2O <-> Glycine + L-Glutamine  (c0pr)
   Genes: fig|6666666.670881.peg.2206 or fig|6666666.670881.peg.772

470. Gly-Cys aminopeptidase (rxn12844_c0pr), EC 3.4.11.2
   Gly-Cys + H2O <-> Glycine + L-Cysteine  (c0pr)
   Genes: fig|6666666.670881.peg.2206 or fig|6666666.670881.peg.772

471. methionyl aminopeptidase (rxn12634_c0pr)
   gly-glu-L + H2O <-> L-Glutamate + Glycine  (c0pr)
   Genes: fig|6666666.670881.peg.772 or fig|6666666.670881.peg.2206

472. 10-Formyltetrahydrofolate:L-glutamate ligase (ADP-forming) (rxn01210_c0pr), EC 6.3.2.12, 6.3.2.17
   10-Formyltetrahydrofolate + ATP + L-Glutamate -> 10-Formyl-THF-L-glutamate + ADP + Phosphate + H+  (c0pr)
   Genes: fig|6666666.670881.peg.434 and fig|6666666.670881.peg.434

473. methionyl aminopeptidase (rxn12640_c0pr)
   ala-L-glu-L + H2O <-> L-Glutamate + L-Alanine  (c0pr)
   Genes: fig|6666666.670881.peg.2206 or fig|6666666.670881.peg.772

474. 4-Hydroxy-L-glutamate:2-oxoglutarate aminotransferase (rxn02339_c0pr), EC 2.6.1.23
   4-Hydroxy-L-glutamate + 2-Oxoglutarate <-> 4-Hydroxy-2-oxoglutarate + L-Glutamate  (c0pr)
   Genes: fig|6666666.670881.peg.1078 or fig|6666666.670881.peg.1239 or fig|6666666.670881.peg.2014

475. ATP:L-glutamate 1-phosphotransferase (rxn00181_c0pr), EC 2.7.2.13
   ATP + L-Glutamate + H+ <-> L-Glutamyl 1-phosphate + ADP  (c0pr)
   Genes: fig|6666666.670881.peg.1723

476. RXN-7737 (rxn30924_c0pr)
   L-Glutamate + tetrahydrodipicolinate -> 2-Oxoglutarate + LL-2,6-Diaminopimelate  (c0pr)

477. menaquinone biosynthesis protein related (rxn04675_c0pr), EC 2.5.1.64, 4.1.1.71, 4.1.3.-
   Pyruvate + SHCHC + CO2 <-> H+ + 2-Oxoglutarate + Isochorismate  (c0pr)
   Genes: unknown gene

478. AKO (rxn11004_c0pr)
   FADH2 + Succinate + CO2 <-> H+ + 2-Oxoglutarate + FAD + H2O  (c0pr)
   Genes: unknown gene

479. 2-Oxoglutarate:NADP+ 2-oxidoreductase (CoA-succinylating) (rxn00197_c0pr), EC 1.2.1.52
   NADP + CoA + 2-Oxoglutarate -> NADPH + CO2 + Succinyl-CoA  (c0pr)

480. methionyl aminopeptidase (rxn12644_c0pr)
   ala-L-Thr-L + H2O <-> L-Threonine + L-Alanine  (c0pr)
   Genes: fig|6666666.670881.peg.772 or fig|6666666.670881.peg.2206

481. aminopeptidase (rxn12639_c0pr), EC 3.4.13.18
   Ala-Gln + H2O <-> L-Alanine + L-Glutamine  (c0pr)
   Genes: fig|6666666.670881.peg.2206 or fig|6666666.670881.peg.772

482. aminopeptidase (rxn12633_c0pr), EC 3.4.13.18
   ala-L-asp-L + H2O <-> L-Alanine + L-Aspartate  (c0pr)
   Genes: fig|6666666.670881.peg.772 or fig|6666666.670881.peg.2206

483. aminopeptidase (rxn12642_c0pr), EC 3.4.13.18
   Ala-His + H2O <-> L-Alanine + L-Histidine  (c0pr)
   Genes: fig|6666666.670881.peg.772 or fig|6666666.670881.peg.2206

484. methionyl aminopeptidase (rxn12636_c0pr)
   met-L-ala-L + H2O + H+ <-> L-Alanine + L-Methionine  (c0pr)
   Genes: fig|6666666.670881.peg.772 or fig|6666666.670881.peg.2206

485. aminopeptidase (rxn12635_c0pr), EC 3.4.13.18
   Gly-Met + H2O <-> Glycine + L-Methionine  (c0pr)
   Genes: fig|6666666.670881.peg.772 or fig|6666666.670881.peg.2206

486. Gly-Leu aminopeptidase (rxn12845_c0pr), EC 3.4.11.2
   Gly-Leu + H2O <-> Glycine + L-Leucine  (c0pr)
   Genes: fig|6666666.670881.peg.772 or fig|6666666.670881.peg.2206

487. Glycodeoxycholate amidohydrolase (rxn03094_c0pr), EC 3.5.1.24
   Glycodeoxycholate + H2O <-> Glycine + Deoxycholate  (c0pr)
   Genes: fig|6666666.670881.peg.2544 or fig|6666666.670881.peg.1193 or fig|6666666.670881.peg.1354 or fig|6666666.670881.peg.109 or fig|6666666.670881.peg.1656 or fig|6666666.670881.peg.1944 or fig|6666666.670881.peg.946

488. methionyl aminopeptidase (rxn12645_c0pr)
   gly-asn-L + H2O <-> Glycine + L-Asparagine  (c0pr)
   Genes: fig|6666666.670881.peg.772 or fig|6666666.670881.peg.2206

489. Taurodeoxycholate amidohydrolase (rxn03095_c0pr), EC 3.5.1.24
   Taurodeoxycholate + H2O <-> Deoxycholate + Taurine  (c0pr)
   Genes: fig|6666666.670881.peg.109 or fig|6666666.670881.peg.1354 or fig|6666666.670881.peg.1656 or fig|6666666.670881.peg.2544 or fig|6666666.670881.peg.1193 or fig|6666666.670881.peg.946 or fig|6666666.670881.peg.1944

490. L-Histidinol:NAD+ oxidoreductase (rxn00859_c0pr), EC 1.1.1.23
   H2O + 2 NAD + L-Histidinol <-> 2 NADH + 3 H+ + L-Histidine  (c0pr)
   Genes: fig|6666666.670881.peg.393

491. O3 acetyl L serine thiosulfate 2 amino 2 carboxyethyltransferase reducing L cysteine forming (rxn05733_c0pr), EC 2.5.1.47, 2.5.1.49
   H2S2O3 + O-Acetyl-L-serine + trdrd <-> Acetate + Sulfite + H+ + L-Cysteine + trdox  (c0pr)
   Genes: fig|6666666.670881.peg.2916

492. sulphite reductase (rxn05902_c0pr), EC 1.8.7.1
   3 Reducedferredoxin + Sulfite + 6 H+ <-> 3 H2O + 3 Oxidizedferredoxin + H2S  (c0pr)
   Genes: unknown gene

493. pyruvate ferredoxin oxidoreductase (rxn05938_c0pr), EC 1.2.7.1
   Reducedferredoxin + CO2 + Acetyl-CoA + H+ <-> Oxidizedferredoxin + CoA + Pyruvate  (c0pr)
   Genes: fig|6666666.670881.peg.1304

494. 2-Acetolactate pyruvate-lyase (carboxylating) (rxn02185_c0pr), EC 2.2.1.6
   ALCTT + TPP <-> Pyruvate + 2-Hydroxyethyl-ThPP  (c0pr)
   Genes: fig|6666666.670881.peg.1138 and fig|6666666.670881.peg.1137

495. (S)-2-Aceto-2-hydroxybutanoate pyruvate-lyase (carboxylating) (rxn03194_c0pr), EC 2.2.1.6
   2-Oxobutyrate + 2-Hydroxyethyl-ThPP <-> 2-Aceto-2-hydroxybutanoate + TPP  (c0pr)
   Genes: fig|6666666.670881.peg.1137 and fig|6666666.670881.peg.1138

496. thiazole phosphate synthesis (rxn09310_c0pr)
   ATP + L-Tyrosine + L-Cysteine + 1-deoxy-D-xylulose5-phosphate -> 4-Hydroxy-benzylalcohol + H2O + CO2 + PPi + AMP + L-Alanine + 2 H+ + 4-Methyl-5--2-phosphoethyl-thiazole  (c0pr)
   Genes: fig|6666666.670881.peg.403 and unknown genes

497. O-Succinylbenzoyl-CoA 1,4-dihydroxy-2-naphthoate-lyase (rxn02898_c0pr), EC 4.1.3.36
   Succinylbenzoyl-CoA <-> 1-4-Dihydroxy-2-naphthoate + CoA  (c0pr)
   Genes: fig|6666666.670881.peg.1774

498. ATP:D-ribose-5-phosphate 1-phosphotransferase (rxn00771_c0pr), EC 2.7.1.18
   ribose-5-phosphate + ATP + H+ <-> Ribose 1,5-bisphosphate + ADP  (c0pr)
   Genes: fig|6666666.670881.peg.1967

499. succinate dehyrdogenase (rxn10126_c0pr)
   FADH2 + Ubiquinone-8 -> FAD + H+ + Ubiquinol-8  (c0pr)
   Genes: fig|6666666.670881.peg.2547 and fig|6666666.670881.peg.2548

500. isohexadecanoyl-phosphatidate cytidylyltransferase (rxn10225_c0pr), EC 2.7.7.41
   1,2-diisohexadecanoyl-sn-glycerol 3-phosphate + CTP <-> PPi + H+ + CDP-1,2-diisohexadecanoylglycerol  (c0pr)
   Genes: fig|6666666.670881.peg.42

501. isohexadecanoyl-CDPdiacylglycerol-serine O-phosphatidyltransferase (rxn10231_c0pr), EC 2.7.8.8
   CDP-1,2-diisohexadecanoylglycerol + L-Serine -> Diisohexadecanoylphosphatidylserine + CMP + 2 H+  (c0pr)
   Genes: fig|6666666.670881.peg.1996

502. isohexadecanoyl-phosphatidylserine decarboxylase (rxn10237_c0pr), EC 4.1.1.65
   2 H+ + Diisohexadecanoylphosphatidylserine <-> Diisohexadecanoylphosphatidylethanolamine + CO2  (c0pr)
   Genes: fig|6666666.670881.peg.1997

503. Lactose galactohydrolase (rxn00816_c0pr), EC 3.2.1.108, 3.2.1.23
   LACT + H2O <-> D-Glucose + Galactose  (c0pr)
   Genes: fig|6666666.670881.peg.1600 or fig|6666666.670881.peg.78 or fig|6666666.670881.peg.1651 or fig|6666666.670881.peg.2892 or fig|6666666.670881.peg.1140 or fig|6666666.670881.peg.714 or fig|6666666.670881.peg.713 or fig|6666666.670881.peg.2010 or fig|6666666.670881.peg.1545 or fig|6666666.670881.peg.1679 or fig|6666666.670881.peg.1600 or fig|6666666.670881.peg.78 or fig|6666666.670881.peg.1651 or fig|6666666.670881.peg.2892 or fig|6666666.670881.peg.713 or fig|6666666.670881.peg.1140 or fig|6666666.670881.peg.714 or fig|6666666.670881.peg.2010 or fig|6666666.670881.peg.1679 or fig|6666666.670881.peg.1545

504. D-Glucose-1-phosphate:D-glucose-1-phosphate 6-phosphotransferase (rxn00013_c0pr), EC 2.7.1.41
   2 H+ + 2 Glucose-1-phosphate <-> D-glucose-1,6-biphosphate + D-Glucose  (c0pr)
   Genes: fig|6666666.670881.peg.2365 or fig|6666666.670881.peg.910

505. D glucose aldose ketose isomerase (rxn00223_c0pr), EC 5.3.1.5
   D-Glucose -> D-Fructose  (c0pr)
   Genes: fig|6666666.670881.peg.1882 Closed in the default model.

506. ATP:D-fructose 6-phosphotransferase (rxn00547_c0pr), EC 2.7.1.1, 2.7.1.4
   ATP + D-Fructose <-> ADP + H+ + D-fructose-6-phosphate  (c0pr)
   Genes: fig|6666666.670881.peg.2388 or fig|6666666.670881.peg.2756

507. ITP:D-fructose-6-phosphate 1-phosphotransferase (rxn00557_c0pr), EC 2.7.1.11
   ITP + D-fructose-6-phosphate <-> IDP + D-fructose-1,6-bisphosphate + H+  (c0pr)
   Genes: fig|6666666.670881.peg.2977 or fig|6666666.670881.peg.2978

508. UTP:D-fructose-6-phosphate 1-phosphotransferase (rxn00556_c0pr), EC 2.7.1.11
   UTP + D-fructose-6-phosphate <-> UDP + H+ + D-fructose-1,6-bisphosphate  (c0pr)
   Genes: fig|6666666.670881.peg.2978 or fig|6666666.670881.peg.2977

509. ADP:D-fructose-6-phosphate 1-phosphotransferase (rxn04043_c0pr), EC 2.7.1.146
   ADP + D-fructose-6-phosphate <-> AMP + 2 H+ + D-fructose-1,6-bisphosphate  (c0pr)
   Genes: fig|6666666.670881.peg.2727

510. CTP:D-fructose-6-phosphate 1-phosphotransferase (rxn00554_c0pr), EC 2.7.1.11
   CTP + D-fructose-6-phosphate <-> H+ + CDP + D-fructose-1,6-bisphosphate  (c0pr)
   Genes: fig|6666666.670881.peg.2978 or fig|6666666.670881.peg.2977

511. D mannose 6 phosphate aldose ketose isomerase (rxn00559_c0pr), EC 5.3.1.8
   D-mannose-6-phosphate <-> D-fructose-6-phosphate  (c0pr)
   Genes: fig|6666666.670881.peg.3014 or fig|6666666.670881.peg.2474

512. D glucose 6 phosphate aldose ketose isomerase (rxn00558_c0pr), EC 5.3.1.9
   D-glucose-6-phosphate <-> D-fructose-6-phosphate  (c0pr)
   Genes: fig|6666666.670881.peg.1882

513. beta D fructose 2 6 bisphosphate 2 phosphohydrolase (rxn00550_c0pr), EC 3.1.3.46
   D-Fructose 2,6-bisphosphate + H2O <-> Phosphate + 2 H+ + D-fructose-6-phosphate  (c0pr)
   Genes: fig|6666666.670881.peg.2024 or fig|6666666.670881.peg.1755 or fig|6666666.670881.peg.1379 or fig|6666666.670881.peg.2023

514. beta-glucosidase (methyl-alpha-D-glucoside) (rxn09978_c0pr), EC 3.2.1.21
   alpha-Methyl-D-glucoside + H2O <-> D-Glucose + Methanol  (c0pr)
   Genes: fig|6666666.670881.peg.2040 or fig|6666666.670881.peg.2420 or fig|6666666.670881.peg.422 or fig|6666666.670881.peg.2910 or fig|6666666.670881.peg.2057 or fig|6666666.670881.peg.2853 or fig|6666666.670881.peg.1233 or fig|6666666.670881.peg.2775 or fig|6666666.670881.peg.2814 or fig|6666666.670881.peg.2709 or fig|6666666.670881.peg.1909

515. beta-glucosidase (rxn09979_c0pr), EC 3.2.1.21
   beta-Methylglucoside + H2O <-> D-Glucose + Methanol  (c0pr)
   Genes: fig|6666666.670881.peg.1233 or fig|6666666.670881.peg.1909 or fig|6666666.670881.peg.2775 or fig|6666666.670881.peg.2814 or fig|6666666.670881.peg.2709 or fig|6666666.670881.peg.422 or fig|6666666.670881.peg.2040 or fig|6666666.670881.peg.2420 or fig|6666666.670881.peg.2853 or fig|6666666.670881.peg.2910 or fig|6666666.670881.peg.2057

516. Cyanoglycoside glucohydrolase (rxn06823_c0pr), EC 3.2.1.21
   Cyanoglycoside + H2O <-> Cyanohydrin + D-Glucose  (c0pr)
   Genes: fig|6666666.670881.peg.1229

517. Amylomaltase (maltohexaose) (rxn08129_c0pr), EC 2.4.1.25
   Maltose + Maltohexaose <-> Maltoheptaose + D-Glucose  (c0pr)
   Genes: fig|6666666.670881.peg.2874 or fig|6666666.670881.peg.1443

518. Gal beta1 3GalNAc beta1 4Gal beta1 4Glc beta1 1Cer galactohydrolase (rxn03462_c0pr), EC 3.2.1.23
   GA1 + H2O <-> Galactose + GA2  (c0pr)
   Genes: fig|6666666.670881.peg.1651 or fig|6666666.670881.peg.2892 or fig|6666666.670881.peg.2010 or fig|6666666.670881.peg.714 or fig|6666666.670881.peg.1140 or fig|6666666.670881.peg.713 or fig|6666666.670881.peg.1545 or fig|6666666.670881.peg.1679 or fig|6666666.670881.peg.1600 or fig|6666666.670881.peg.78

519. rxn06752 (rxn06752_c0pr), EC 3.2.1.18
   GM2 + H2O <-> GA2 + Neu5Ac  (c0pr)
   Genes: fig|6666666.670881.peg.2910 or fig|6666666.670881.peg.2057 or fig|6666666.670881.peg.2853 or fig|6666666.670881.peg.2040 or fig|6666666.670881.peg.2420 or fig|6666666.670881.peg.422 or fig|6666666.670881.peg.2775 or fig|6666666.670881.peg.2814 or fig|6666666.670881.peg.2709 or fig|6666666.670881.peg.1909 or fig|6666666.670881.peg.1233

520. rxn06394 (rxn06394_c0pr), EC 3.2.1.18
   Neu5Ac + LacCer <-> GM3 + H2O  (c0pr)
   Genes: fig|6666666.670881.peg.2853 or fig|6666666.670881.peg.2910 or fig|6666666.670881.peg.2057 or fig|6666666.670881.peg.422 or fig|6666666.670881.peg.2040 or fig|6666666.670881.peg.2420 or fig|6666666.670881.peg.1909 or fig|6666666.670881.peg.2775 or fig|6666666.670881.peg.2814 or fig|6666666.670881.peg.2709 or fig|6666666.670881.peg.1233

521. rxn03467 (rxn03467_c0pr), EC 3.2.1.18
   GT1b + H2O <-> GD1b + Neu5Ac  (c0pr)
   Genes: fig|6666666.670881.peg.2775 or fig|6666666.670881.peg.2814 or fig|6666666.670881.peg.2709 or fig|6666666.670881.peg.1909 or fig|6666666.670881.peg.1233 or fig|6666666.670881.peg.2910 or fig|6666666.670881.peg.2057 or fig|6666666.670881.peg.2853 or fig|6666666.670881.peg.2420 or fig|6666666.670881.peg.2040 or fig|6666666.670881.peg.422

522. rxn06760 (rxn06760_c0pr), EC 3.2.1.18
   GM1 + Neu5Ac <-> GD1a + H2O  (c0pr)
   Genes: fig|6666666.670881.peg.1233 or fig|6666666.670881.peg.1909 or fig|6666666.670881.peg.2814 or fig|6666666.670881.peg.2709 or fig|6666666.670881.peg.2775 or fig|6666666.670881.peg.422 or fig|6666666.670881.peg.2420 or fig|6666666.670881.peg.2040 or fig|6666666.670881.peg.2853 or fig|6666666.670881.peg.2057 or fig|6666666.670881.peg.2910

523. Acylneuraminyl hydrolase (rxn03465_c0pr), EC 3.2.1.18
   Neu5Ac + GT1b <-> GQ1 + H2O  (c0pr)
   Genes: fig|6666666.670881.peg.2853 or fig|6666666.670881.peg.2910 or fig|6666666.670881.peg.2057 or fig|6666666.670881.peg.422 or fig|6666666.670881.peg.2040 or fig|6666666.670881.peg.2420 or fig|6666666.670881.peg.1909 or fig|6666666.670881.peg.2775 or fig|6666666.670881.peg.2709 or fig|6666666.670881.peg.2814 or fig|6666666.670881.peg.1233